Microbial metabolism in diverse environments - Corynebacterium pseudotuberculosis 31
KEGG pathway cop01120
Organism: Corynebacterium pseudotuberculosis 31 (Prokaryotes > Bacteria > Actinomycetota > Corynebacterium)
The steps and any description are KEGG's general ones. This genome's genes are matched to them by orthology.
Class: Pathway map

Pentose phosphate pathway (Pentose phosphate cycle) (module M00004, complete in this genome)
1) beta-D-Glucose 6-phosphate <=> D-Glucono-1,5-lactone 6-phosphate. beta-D-Glucose 6-phosphate + NADP+ <=> D-Glucono-1,5-lactone 6-phosphate + NADPH + H+ (R02736, EC 1.1.1.363, 1.1.1.49). Catalysed by glucose-6-phosphate 1-dehydrogenase: CP31_05930. Alternatively: beta-D-Glucose 6-phosphate + NAD+ <=> D-Glucono-1,5-lactone 6-phosphate + NADH + H+ (R10907, EC 1.1.1.363). Catalysed by glucose-6-phosphate 1-dehydrogenase: CP31_05930.
2) D-Glucono-1,5-lactone 6-phosphate <=> 6-Phospho-D-gluconate. D-Glucono-1,5-lactone 6-phosphate + H2O <=> 6-Phospho-D-gluconate (R02035, EC 3.1.1.31). Catalysed by 6-phosphogluconolactonase: pgl (CP31_05940).
3) 6-Phospho-D-gluconate <=> D-Ribulose 5-phosphate. 6-Phospho-D-gluconate + NADP+ <=> D-Ribulose 5-phosphate + CO2 + NADPH + H+ (R01528, EC 1.1.1.44). Catalysed by 6-phosphogluconate dehydrogenase: gndA (CP31_05455). Alternatively: 6-Phospho-D-gluconate + NAD+ <=> D-Ribulose 5-phosphate + CO2 + NADH + H+ (R10221, EC 1.1.1.343). Catalysed by 6-phosphogluconate dehydrogenase: gndA.
4) D-Ribulose 5-phosphate <=> D-Xylulose 5-phosphate (R01529, EC 5.1.3.1). Catalysed by ribulose-phosphate 3-epimerase: rpe (CP31_06015).
5) From the product of step 3: D-Ribulose 5-phosphate <=> D-Ribose 5-phosphate. D-Ribose 5-phosphate <=> D-Ribulose 5-phosphate (R01056, EC 5.3.1.6). Catalysed by ribose 5-phosphate isomerase B: CP31_08405.
6) D-Ribose 5-phosphate + D-Xylulose 5-phosphate <=> Sedoheptulose 7-phosphate + D-Glyceraldehyde 3-phosphate. Sedoheptulose 7-phosphate + D-Glyceraldehyde 3-phosphate <=> D-Ribose 5-phosphate + D-Xylulose 5-phosphate (R01641, EC 2.2.1.1). Catalysed by transketolase: CP31_05920.
7) Sedoheptulose 7-phosphate + D-Glyceraldehyde 3-phosphate <=> D-Erythrose 4-phosphate + D-Fructose 6-phosphate (R08575, EC 2.2.1.2). Catalysed by transaldolase: tal (CP31_05925).
8) D-Erythrose 4-phosphate + D-Xylulose 5-phosphate <=> D-Fructose 6-phosphate + D-Glyceraldehyde 3-phosphate. D-Fructose 6-phosphate + D-Glyceraldehyde 3-phosphate <=> D-Erythrose 4-phosphate + D-Xylulose 5-phosphate (R01067, EC 2.2.1.1). Catalysed by transketolase: CP31_05920.
9) D-Fructose 6-phosphate <=> alpha-D-Glucose 6-phosphate. alpha-D-Glucose 6-phosphate <=> D-Fructose 6-phosphate (R13199, EC 5.3.1.9). Catalysed by glucose-6-phosphate isomerase: CP31_03570.
10) alpha-D-Glucose 6-phosphate <=> beta-D-Glucose 6-phosphate (R02739, EC 5.1.3.15, 5.3.1.9). Catalysed by glucose-6-phosphate 1-epimerase: CP31_10890; glucose-6-phosphate isomerase: CP31_03570.

Dissimilatory nitrate reduction, nitrate => ammonia (module M00530, complete in this genome)
1) Nitrate <=> Nitrite. Nitrite + Acceptor + H2O <=> Nitrate + Reduced acceptor (R00798, EC 1.7.99.-). Catalysed by nitrate reductase / nitrite oxidoreductase, alpha subunit: CP31_02190; nitrate reductase / nitrite oxidoreductase, beta subunit: narH (CP31_02185); nitrate reductase gamma subunit: narI (CP31_02175). Alternatively: Nitrate + Hydroquinone <=> Nitrite + Quinone + H2O (R09497, EC 1.7.5.1). Catalysed by nitrate reductase / nitrite oxidoreductase, alpha subunit: CP31_02190; nitrate reductase / nitrite oxidoreductase, beta subunit: narH; nitrate reductase gamma subunit: narI.
2) Nitrite <=> Ammonia. Ammonia + 2 H2O + 6 Ferricytochrome c <=> Nitrite + 6 Ferrocytochrome c + 6 H+ (R05712, EC 1.7.2.2). Catalysed by nitrite reductase (cytochrome c-552): CP31_09770; cytochrome c nitrite reductase small subunit: nrfH (CP31_09775).

Phosphate acetyltransferase-acetate kinase pathway, acetyl-CoA => acetate (module M00579, complete in this genome)
1) Acetyl-CoA <=> Acetyl phosphate. Acetyl-CoA + Orthophosphate <=> CoA + Acetyl phosphate (R00230, EC 2.3.1.8). Catalysed by phosphate acetyltransferase: CP31_09700.
2) Acetyl phosphate <=> Acetate. ATP + Acetate <=> ADP + Acetyl phosphate (R00315, EC 2.7.2.1). Catalysed by acetate kinase: CP31_09695.

CAM (Crassulacean acid metabolism), dark (module M00168, complete in this genome)
1) Phosphoenolpyruvate + CO2 <=> Oxaloacetate. Orthophosphate + Oxaloacetate <=> H2O + Phosphoenolpyruvate + CO2 (R00345, EC 4.1.1.31). Catalysed by phosphoenolpyruvate carboxylase: CP31_05950.
2) Oxaloacetate <=> (S)-Malate. (S)-Malate + NAD+ <=> Oxaloacetate + NADH + H+ (R00342, EC 1.1.1.37). Catalysed by malate dehydrogenase: CP31_08345.

Reductive pentose phosphate cycle (Calvin cycle) (module M00165, partly present)
1) CO2 + D-Ribulose 1,5-bisphosphate <=> 3-Phospho-D-glycerate. Reaction R00024. No gene is listed for this step.
2) 3-Phospho-D-glycerate <=> 3-Phospho-D-glyceroyl phosphate. ATP + 3-Phospho-D-glycerate <=> ADP + 3-Phospho-D-glyceroyl phosphate (R01512, EC 2.7.2.3). Catalysed by phosphoglycerate kinase: pgk (CP31_05960).
3) 3-Phospho-D-glyceroyl phosphate <=> D-Glyceraldehyde 3-phosphate. D-Glyceraldehyde 3-phosphate + Orthophosphate + NAD+ <=> 3-Phospho-D-glyceroyl phosphate + NADH + H+ (R01061, EC 1.2.1.12). Catalysed by glyceraldehyde 3-phosphate dehydrogenase (phosphorylating): CP31_03850, gap (CP31_05965).
4) D-Glyceraldehyde 3-phosphate <=> Glycerone phosphate (R01015, EC 5.3.1.1). Catalysed by triosephosphate isomerase (TIM): CP31_05955.
5) D-Glyceraldehyde 3-phosphate + Glycerone phosphate <=> D-Fructose 1,6-bisphosphate. D-Fructose 1,6-bisphosphate <=> Glycerone phosphate + D-Glyceraldehyde 3-phosphate (R01068, EC 4.1.2.13). Catalysed by fructose-bisphosphate aldolase, class II: fbaA (CP31_09835).
6) D-Fructose 1,6-bisphosphate <=> D-Fructose 6-phosphate. D-Fructose 1,6-bisphosphate + H2O <=> D-Fructose 6-phosphate + Orthophosphate (R00762, EC 3.1.3.11). Catalysed by fructose-1,6-bisphosphatase II: glpX (CP31_04075).
7) D-Fructose 6-phosphate + D-Glyceraldehyde 3-phosphate <=> D-Erythrose 4-phosphate + D-Xylulose 5-phosphate. Reaction R01067 (CP31_05920), as in step 8 of module M00004.
8) D-Erythrose 4-phosphate + Glycerone phosphate <=> Sedoheptulose 1,7-bisphosphate. Sedoheptulose 1,7-bisphosphate <=> Glycerone phosphate + D-Erythrose 4-phosphate (R01829, EC 4.1.2.13). Catalysed by fructose-bisphosphate aldolase, class II: fbaA.
9) From the product of step 7: D-Erythrose 4-phosphate + D-Fructose 6-phosphate <=> Sedoheptulose 7-phosphate + D-Glyceraldehyde 3-phosphate. Reaction R08575 (tal), as in step 7 of module M00004.
10) From the product of step 8: Sedoheptulose 1,7-bisphosphate <=> Sedoheptulose 7-phosphate. Reaction R01845. No gene is listed for this step.
11) Sedoheptulose 7-phosphate + D-Glyceraldehyde 3-phosphate <=> D-Ribose 5-phosphate + D-Xylulose 5-phosphate. Reaction R01641 (CP31_05920), as in step 6 of module M00004.
12) D-Ribose 5-phosphate <=> D-Ribulose 5-phosphate. Reaction R01056 (CP31_08405), as in step 5 of module M00004.
13) From the product of step 11: D-Xylulose 5-phosphate <=> D-Ribulose 5-phosphate. Reaction R01529 (rpe), as in step 4 of module M00004.
14) D-Ribulose 5-phosphate <=> D-Ribulose 1,5-bisphosphate. Reaction R01523. No gene is listed for this step.

Reductive citrate cycle (Arnon-Buchanan cycle) (module M00173, partly present)
1) Acetyl-CoA <=> Pyruvate. Reaction R01196 or R10866. No gene is listed for this step.
2) Pyruvate <=> Phosphoenolpyruvate. Reaction R00199 or R00206. No gene is listed for this step.
3) Phosphoenolpyruvate <=> Oxaloacetate. Reaction R00345 (CP31_05950), as in step 1 of module M00168.
* Alternative to steps 2-3: Pyruvate <=> Oxaloacetate. ATP + Pyruvate + HCO3- <=> ADP + Orthophosphate + Oxaloacetate (R00344, EC 6.4.1.1). Catalysed by pyruvate carboxylase: CP31_02765.
4) Oxaloacetate <=> (S)-Malate. Reaction R00342 (CP31_08345), as in step 2 of module M00168.
5) (S)-Malate <=> Fumarate. (S)-Malate <=> Fumarate + H2O (R01082, EC 4.2.1.2). Catalysed by fumarate hydratase, class II: CP31_04070.
6) Fumarate <=> Succinate. Quinone + Succinate <=> Hydroquinone + Fumarate (R02164, EC 1.3.5.1). Catalysed by succinate dehydrogenase flavoprotein subunit: sdhA (CP31_01525); succinate dehydrogenase iron-sulfur subunit: CP31_01530; succinate dehydrogenase cytochrome b subunit: CP31_01520.
7) Succinate <=> Succinyl-CoA. Reaction R00405. No gene is listed for this step.
8) Succinyl-CoA <=> 2-Oxoglutarate. Reaction R01197. No gene is listed for this step.
9) 2-Oxoglutarate <=> Isocitrate. Isocitrate + NADP+ <=> 2-Oxoglutarate + CO2 + NADPH + H+ (R00267, EC 1.1.1.42). Catalysed by isocitrate dehydrogenase: CP31_02680.
10) Isocitrate <=> cis-Aconitate. Isocitrate <=> cis-Aconitate + H2O (R01900, EC 4.2.1.3). Catalysed by aconitate hydratase: acnA (CP31_05815).
11) cis-Aconitate <=> Citrate. Citrate <=> cis-Aconitate + H2O (R01325, EC 4.2.1.3). Catalysed by aconitate hydratase: acnA.
12) Citrate <=> (3S)-Citryl-CoA. Reaction R01322. No gene is listed for this step.
13) (3S)-Citryl-CoA <=> Oxaloacetate + Acetyl-CoA. Reaction R00354. No gene is listed for this step.

Methylcitrate cycle (module M00982, partly present)
1) Oxaloacetate + Propanoyl-CoA <=> 2-Methylcitrate. Reaction R00931. No gene is listed for this step.
2) 2-Methylcitrate <=> 2-Methyl-trans-aconitate. Reaction R11263. No gene is listed for this step.
3) 2-Methyl-trans-aconitate <=> (Z)-But-2-ene-1,2,3-tricarboxylate. Reaction R11264. No gene is listed for this step.
4) (Z)-But-2-ene-1,2,3-tricarboxylate <=> (2S,3R)-3-Hydroxybutane-1,2,3-tricarboxylate. (2S,3R)-3-Hydroxybutane-1,2,3-tricarboxylate <=> (Z)-But-2-ene-1,2,3-tricarboxylate + H2O (R04425, EC 4.2.1.99). Catalysed by aconitate hydratase A / 2-methylisocitrate dehydratase: acnA.
5) (2S,3R)-3-Hydroxybutane-1,2,3-tricarboxylate <=> Succinate. Reaction R00409. No gene is listed for this step.
6) Succinate <=> Fumarate. Reaction R02164 (sdhA, CP31_01530, CP31_01520), as in step 6 of module M00173.
7) Fumarate <=> (S)-Malate. Reaction R01082 (CP31_04070), as in step 5 of module M00173.
8) (S)-Malate <=> Oxaloacetate. Reaction R00342 (CP31_08345), as in step 2 of module M00168. Alternatively: (S)-Malate + Quinone <=> Oxaloacetate + Hydroquinone (R00361, EC 1.1.5.4). Catalysed by malate dehydrogenase (quinone): mqo (CP31_06920).

Denitrification, nitrate => nitrogen (module M00529, partly present)
1) Nitrate <=> Nitrite. Reaction R00798 (CP31_02190, narH, narI), as in step 1 of module M00530.
2) Nitrite <=> Nitric oxide. Nitric oxide + H2O + Ferricytochrome c <=> Nitrite + Ferrocytochrome c + H+ (R00783, EC 1.7.2.1). Catalysed by nitrite reductase (NO-forming): CP31_03160. Alternatively: Nitric oxide + H2O + Oxidized azurin <=> Nitrite + Reduced azurin + H+ (R00785, EC 1.7.2.1). Catalysed by nitrite reductase (NO-forming): CP31_03160.
3) Nitric oxide <=> Nitrous oxide. 2 Nitric oxide + 2 Ferrocytochrome c + 2 H+ <=> Nitrous oxide + 2 Ferricytochrome c + H2O (R00294, EC 1.7.2.5). Catalysed by nitric oxide reductase subunit B: CP31_00960.
4) Nitrous oxide <=> Nitrogen. Reaction R02804. No gene is listed for this step.

Further reactions
* Acetyl-CoA <=> Malonyl-CoA. ATP + Acetyl-CoA + HCO3- <=> ADP + Orthophosphate + Malonyl-CoA (R00742, EC 6.4.1.2). Catalysed by acetyl-CoA/propionyl-CoA/long-chain acyl-CoA carboxylase, biotin carboxylase, biotin carboxyl carrier protein: CP31_02780.
* Propenoyl-CoA <=> Propanoyl-CoA. Propanoyl-CoA + NADP+ <=> Propenoyl-CoA + NADPH + H+ (R00919, EC 1.3.1.-). Catalysed by acrylyl-CoA reductase (NADPH): CP31_08530.
* Propanoyl-CoA <=> (S)-Methylmalonyl-CoA. ATP + Propanoyl-CoA + HCO3- <=> ADP + Orthophosphate + (S)-Methylmalonyl-CoA (R01859, EC 6.4.1.3). Catalysed by acetyl-CoA/propionyl-CoA/long-chain acyl-CoA carboxylase, biotin carboxylase, biotin carboxyl carrier protein: CP31_02780; propionyl-CoA/long-chain acyl-CoA carboxylase carboxyl transferase subunit: CP31_02825, CP31_02830; acyl-CoA carboxylase epsilon subunit: CP31_02820.
* (S)-Methylmalonyl-CoA <=> (R)-Methylmalonyl-CoA. (R)-Methylmalonyl-CoA <=> (S)-Methylmalonyl-CoA (R02765, EC 5.1.99.1). Catalysed by methylmalonyl-CoA/ethylmalonyl-CoA epimerase: mce (CP31_04665).
* (R)-Methylmalonyl-CoA <=> Succinyl-CoA (R00833, EC 5.4.99.2). Catalysed by methylmalonyl-CoA mutase: scpA (CP31_05760), CP31_05765.
* (2S)-Ethylmalonyl-CoA <=> (2R)-Ethylmalonyl-CoA (R09979, EC 5.1.99.1). Catalysed by methylmalonyl-CoA/ethylmalonyl-CoA epimerase: mce.
* Oxaloacetate + Acetyl-CoA <=> Citrate. Citrate + CoA <=> Acetyl-CoA + H2O + Oxaloacetate (R00351, EC 2.3.3.1). Catalysed by citrate synthase: CP31_03400.
* Isocitrate <=> Oxalosuccinate. Isocitrate + NADP+ <=> Oxalosuccinate + NADPH + H+ (R01899, EC 1.1.1.42). Catalysed by isocitrate dehydrogenase: CP31_02680.
* Oxalosuccinate <=> 2-Oxoglutarate. Oxalosuccinate <=> 2-Oxoglutarate + CO2 (R00268, EC 1.1.1.42). Catalysed by isocitrate dehydrogenase: CP31_02680.
* 2-Oxoglutarate <=> L-Glutamate. L-Glutamate + NADP+ + H2O <=> 2-Oxoglutarate + Ammonia + NADPH + H+ (R00248, EC 1.4.1.4). Catalysed by glutamate dehydrogenase (NADP+): CP31_07160.
* 5-Oxopentanoate <=> Glutarate. 5-Oxopentanoate + NAD+ + H2O <=> Glutarate + NADH + H+ (R02401, EC 1.2.1.20). Catalysed by succinate-semialdehyde dehydrogenase / glutarate-semialdehyde dehydrogenase: CP31_03575, CP31_10200.
* Glycine <=> L-Serine. 5,10-Methylenetetrahydrofolate + Glycine + H2O <=> Tetrahydrofolate + L-Serine (R00945, EC 2.1.2.1). Catalysed by glycine hydroxymethyltransferase: CP31_04025.
* D-Glycerate <=> 2-Phospho-D-glycerate. D-Glycerate + ATP <=> 2-Phospho-D-glycerate + ADP (R08572, EC 2.7.1.165). Catalysed by glycerate 2-kinase: CP31_07165.
* 2-Phospho-D-glycerate <=> Phosphoenolpyruvate. 2-Phospho-D-glycerate <=> Phosphoenolpyruvate + H2O (R00658, EC 4.2.1.11). Catalysed by enolase 1/2/3: CP31_03950.
* Formate + Tetrahydrofolate <=> 10-Formyltetrahydrofolate. Tetrahydrofolate + Formate + ATP <=> ADP + Orthophosphate + 10-Formyltetrahydrofolate (R00943, EC 6.3.4.3). Catalysed by formate--tetrahydrofolate ligase: CP31_05635.
* 10-Formyltetrahydrofolate <=> 5,10-Methenyltetrahydrofolate. 5,10-Methenyltetrahydrofolate + H2O <=> 10-Formyltetrahydrofolate + H+ (R01655, EC 3.5.4.9). Catalysed by methylenetetrahydrofolate dehydrogenase (NADP+) / methenyltetrahydrofolate cyclohydrolase: CP31_02625.
* 5,10-Methenyltetrahydrofolate <=> 5,10-Methylenetetrahydrofolate. 5,10-Methylenetetrahydrofolate + NADP+ <=> 5,10-Methenyltetrahydrofolate + NADPH (R01220, EC 1.5.1.5). Catalysed by methylenetetrahydrofolate dehydrogenase (NADP+) / methenyltetrahydrofolate cyclohydrolase: CP31_02625.
* 5,10-Methylenetetrahydrofolate <=> 5-Methyltetrahydrofolate. 5-Methyltetrahydrofolate + NAD+ <=> 5,10-Methylenetetrahydrofolate + NADH + H+ (R07168, EC 1.5.1.54). Catalysed by methylenetetrahydrofolate reductase (NADH): CP31_07490.
* (2R)-3-Sulfolactate <=> 3-Sulfopyruvate. (2R)-3-Sulfolactate + NAD+ <=> 3-Sulfopyruvate + NADH + H+ (R07136, EC 1.1.1.37). Catalysed by malate dehydrogenase: CP31_08345.
* L-Aspartate <=> 4-Phospho-L-aspartate. ATP + L-Aspartate <=> ADP + 4-Phospho-L-aspartate (R00480, EC 2.7.2.4). Catalysed by aspartate kinase: CP31_01180.
* 4-Phospho-L-aspartate <=> L-Aspartate 4-semialdehyde. L-Aspartate 4-semialdehyde + Orthophosphate + NADP+ <=> 4-Phospho-L-aspartate + NADPH + H+ (R02291, EC 1.2.1.11). Catalysed by aspartate-semialdehyde dehydrogenase: CP31_01190.
* Ascorbate <=> L-Ascorbate 6-phosphate. Protein N(pi)-phospho-L-histidine + Ascorbate <=> Protein histidine + L-Ascorbate 6-phosphate (R07671, EC 2.7.1.194). Catalysed by ascorbate PTS system EIIA or EIIAB component: CP31_00465; ascorbate PTS system EIIC component: CP31_00470.
* D-Fructose 6-phosphate <=> D-Fructose 1,6-bisphosphate. ATP + D-Fructose 6-phosphate <=> ADP + D-Fructose 1,6-bisphosphate (R00756, EC 2.7.1.11). Catalysed by ATP-dependent phosphofructokinase / diphosphate-dependent phosphofructokinase: CP31_04790.
* Acetaldehyde <=> Acetate. Acetaldehyde + NADP+ + H2O <=> Acetate + NADPH + H+ (R00711, EC 1.2.1.-). Catalysed by aldehyde dehydrogenase: CP31_09995.
* Succinate <=> Succinyl-CoA. Succinyl-CoA + Acetate <=> Acetyl-CoA + Succinate (R10343, EC 2.8.3.18). Catalysed by succinyl-CoA:acetate CoA-transferase: CP31_09065.
* Pyruvate <=> Phosphoenolpyruvate. ATP + Pyruvate <=> ADP + Phosphoenolpyruvate (R00200, EC 2.7.1.40). Catalysed by pyruvate kinase: pyk (CP31_07200).
* Pyruvate <=> Acetyl-CoA. Pyruvate + CoA + NAD+ <=> Acetyl-CoA + CO2 + NADH + H+ (R00209, EC 1.2.1.104). Catalysed by pyruvate dehydrogenase E1 component: aceE (CP31_07875); dihydrolipoyl dehydrogenase: lpdA (CP31_01510); pyruvate dehydrogenase E2 component (dihydrolipoyllysine-residue acetyltransferase): sucB (CP31_07630).
* Pyruvate <=> Acetyl-CoA. Acetyl-CoA + Formate <=> CoA + Pyruvate (R00212, EC 2.3.1.54). Catalysed by formate C-acetyltransferase: pflB (CP31_01570).
* Succinate semialdehyde <=> Succinate. Succinate semialdehyde + NAD+ + H2O <=> Succinate + NADH + H+ (R00713, EC 1.2.1.16). Catalysed by succinate-semialdehyde dehydrogenase / glutarate-semialdehyde dehydrogenase: CP31_03575, CP31_10200.
* Succinate semialdehyde <=> Succinate. Succinate semialdehyde + NADP+ + H2O <=> Succinate + NADPH + H+ (R00714, EC 1.2.1.16, 1.2.1.79). Catalysed by succinate-semialdehyde dehydrogenase / glutarate-semialdehyde dehydrogenase: CP31_03575, CP31_10200.
* Oxaloacetate <=> Phosphoenolpyruvate. GTP + Oxaloacetate <=> GDP + Phosphoenolpyruvate + CO2 (R00431, EC 4.1.1.32). Catalysed by phosphoenolpyruvate carboxykinase (GTP): CP31_10250.
* Oxaloacetate <=> Phosphoenolpyruvate. ITP + Oxaloacetate <=> IDP + Phosphoenolpyruvate + CO2 (R00726, EC 4.1.1.32). Catalysed by phosphoenolpyruvate carboxykinase (GTP): CP31_10250.
* 2-Oxoglutarate <=> Succinyl-CoA. 2-Oxoglutarate + CoA + NAD+ <=> Succinyl-CoA + CO2 + NADH + H+ (R08549, EC 1.2.1.105). Catalysed by dihydrolipoyl dehydrogenase: lpdA; multifunctional 2-oxoglutarate metabolism enzyme: CP31_04380.
* L-Glutamate <=> L-Glutamyl-tRNA(Glu). tRNA(Glu) + L-Glutamate + ATP <=> L-Glutamyl-tRNA(Glu) + Diphosphate + AMP (R05578, EC 6.1.1.17). Catalysed by glutamyl-tRNA synthetase: CP31_01020, CP31_04905.
* L-Glutamyl-tRNA(Glu) <=> (S)-4-Amino-5-oxopentanoate. L-Glutamyl-tRNA(Glu) + NADPH + H+ <=> (S)-4-Amino-5-oxopentanoate + tRNA(Glu) + NADP+ (R04109, EC 1.2.1.70). Catalysed by glutamyl-tRNA reductase: CP31_01670.
* (S)-4-Amino-5-oxopentanoate <=> 5-Aminolevulinate. 5-Aminolevulinate <=> (S)-4-Amino-5-oxopentanoate (R02272, EC 5.4.3.8). Catalysed by glutamate-1-semialdehyde 2,1-aminomutase: hemL (CP31_01715).
* 5-Aminolevulinate <=> Porphobilinogen. 2 5-Aminolevulinate <=> Porphobilinogen + 2 H2O (R00036, EC 4.2.1.24). Catalysed by porphobilinogen synthase: hemB (CP31_01685).
* Porphobilinogen <=> Hydroxymethylbilane. 4 Porphobilinogen + H2O <=> Hydroxymethylbilane + 4 Ammonia (R00084, EC 2.5.1.61). Catalysed by hydroxymethylbilane synthase: hemC (CP31_01675).
* Hydroxymethylbilane <=> Uroporphyrinogen III. Hydroxymethylbilane <=> Uroporphyrinogen III + H2O (R03165, EC 4.2.1.75). Catalysed by uroporphyrinogen III methyltransferase / synthase: CP31_01680.
* Uroporphyrinogen III <=> Precorrin 2. 2 S-Adenosyl-L-methionine + Uroporphyrinogen III <=> 2 S-Adenosyl-L-homocysteine + Precorrin 2 (R03194, EC 2.1.1.107). Catalysed by uroporphyrin-III C-methyltransferase: cobA (CP31_06880); uroporphyrinogen III methyltransferase / synthase: CP31_01680.
* 3-Phospho-D-glycerate <=> 3-Phosphonooxypyruvate. 3-Phospho-D-glycerate + NAD+ <=> 3-Phosphonooxypyruvate + NADH + H+ (R01513, EC 1.1.1.95). Catalysed by D-3-phosphoglycerate dehydrogenase / 2-oxoglutarate reductase: CP31_04870.
* D-Fructose 6-phosphate <=> D-Fructose 1,6-bisphosphate. Diphosphate + D-Fructose 6-phosphate <=> Orthophosphate + D-Fructose 1,6-bisphosphate (R00764, EC 2.7.1.90). Catalysed by ATP-dependent phosphofructokinase / diphosphate-dependent phosphofructokinase: CP31_04790.
* D-Ribose 5-phosphate <=> 5-Phospho-alpha-D-ribose 1-diphosphate. ATP + D-Ribose 5-phosphate <=> AMP + 5-Phospho-alpha-D-ribose 1-diphosphate (R01049, EC 2.7.6.1). Catalysed by ribose-phosphate pyrophosphokinase: CP31_03905.
* L-Serine <=> O-Acetyl-L-serine. L-Serine + Acetyl-CoA <=> O-Acetyl-L-serine + CoA (R00586, EC 2.3.1.30). Catalysed by serine O-acetyltransferase: cysE (CP31_09005).
* Hydrogen sulfide + O-Acetyl-L-serine <=> Acetate + L-Cysteine. O-Acetyl-L-serine + Hydrogen sulfide <=> L-Cysteine + Acetate (R00897, EC 2.5.1.47). Catalysed by cysteine synthase: cysK (CP31_09000).
* L-Serine <=> 5,10-Methylenetetrahydromethanopterin. L-Serine + 5,6,7,8-Tetrahydromethanopterin <=> 5,10-Methylenetetrahydromethanopterin + Glycine + H2O (R09099, EC 2.1.2.1). Catalysed by glycine hydroxymethyltransferase: CP31_04025.
* 2-Phospho-D-glycerate <=> 3-Phospho-D-glycerate (R01518, EC 5.4.2.11). Catalysed by 2,3-bisphosphoglycerate-dependent phosphoglycerate mutase: CP31_01600.
* alpha-D-Glucose 6-phosphate <=> beta-D-Fructose 6-phosphate (R02740, EC 5.3.1.9). Catalysed by glucose-6-phosphate isomerase: CP31_03570.
* 3-Fumarylpyruvate <=> Fumarate + Pyruvate. 3-Fumarylpyruvate + H2O <=> Fumarate + Pyruvate (R01085, EC 3.7.1.5). Catalysed by acylpyruvate hydrolase: CP31_01100.
* D-Gluconic acid <=> 6-Phospho-D-gluconate. ATP + D-Gluconic acid <=> ADP + 6-Phospho-D-gluconate (R01737, EC 2.7.1.12). Catalysed by gluconokinase: CP31_01030.
* L-Aspartate 4-semialdehyde <=> (2S,4S)-4-Hydroxy-2,3,4,5-tetrahydrodipicolinate. L-Aspartate 4-semialdehyde + Pyruvate <=> (2S,4S)-4-Hydroxy-2,3,4,5-tetrahydrodipicolinate + H2O (R10147, EC 4.3.3.7). Catalysed by 4-hydroxy-tetrahydrodipicolinate synthase: dapA (CP31_06780), CP31_08550, CP31_10865.
* Urea <=> HCO3- + Ammonia. Urea + 2 H2O <=> HCO3- + 2 Ammonia (R13420, EC 3.5.1.5). Catalysed by urease subunit alpha: ureC (CP31_10130); urease subunit beta: CP31_10135; urease subunit gamma: CP31_10140.
* Ammonia <=> L-Glutamine. ATP + L-Glutamate + Ammonia <=> ADP + Orthophosphate + L-Glutamine (R00253, EC 6.3.1.2). Catalysed by glutamine synthetase: glnA (CP31_07675), CP31_07790.
* 3'-Phosphoadenylyl sulfate <=> Adenylyl sulfate. 3'-Phosphoadenylyl sulfate + H2O <=> Adenylyl sulfate + Orthophosphate (R00508, EC 3.1.3.7). Catalysed by 3'(2'), 5'-bisphosphate nucleotidase: CP31_03545.
* Thiosulfate <=> Sulfite. Thiosulfate + Cyanide ion <=> Sulfite + Thiocyanate (R01931, EC 2.8.1.1). Catalysed by thiosulfate/3-mercaptopyruvate sulfurtransferase: CP31_02785, CP31_09860.
* D-Glucose 1-phosphate <=> UDP-glucose. UTP + D-Glucose 1-phosphate <=> Diphosphate + UDP-glucose (R00289, EC 2.7.7.9). Catalysed by UTP--glucose-1-phosphate uridylyltransferase: CP31_03715.
* UDP-glucose <=> UDP-glucuronate. UDP-glucose + H2O + 2 NAD+ <=> UDP-glucuronate + 2 NADH + 2 H+ (R00286, EC 1.1.1.22). Catalysed by UDPglucose 6-dehydrogenase: CP31_10185.
* O-Phospho-L-serine <=> L-Serine. O-Phospho-L-serine + H2O <=> L-Serine + Orthophosphate (R00582, EC 3.1.3.3). Catalysed by phosphoserine phosphatase: serB (CP31_08730).
* Ethanol <=> Acetaldehyde. Ethanol + NAD+ <=> Acetaldehyde + NADH + H+ (R00754, EC 1.1.1.1). Catalysed by alcohol dehydrogenase, propanol-preferring: adhP (CP31_09990).
* D-Fructose 1-phosphate <=> Glycerone phosphate. D-Fructose 1-phosphate <=> Glycerone phosphate + D-Glyceraldehyde (R02568, EC 4.1.2.13). Catalysed by fructose-bisphosphate aldolase, class II: fbaA.
* alpha-D-Glucose <=> beta-D-Glucose (R01602, EC 5.1.3.3). Catalysed by aldose 1-epimerase: CP31_04420.
* beta-D-Glucose <=> beta-D-Glucose 6-phosphate. ATP + beta-D-Glucose <=> ADP + beta-D-Glucose 6-phosphate (R01600, EC 2.7.1.2). Catalysed by glucokinase: CP31_07535, CP31_10835.
* beta-D-Glucose <=> beta-D-Glucose 6-phosphate. Polyphosphate + beta-D-Glucose <=> Polyphosphate + beta-D-Glucose 6-phosphate (R02187, EC 2.7.1.63). Catalysed by polyphosphate glucokinase: CP31_06490.
* alpha-D-Glucose <=> alpha-D-Glucose 6-phosphate. ATP + alpha-D-Glucose <=> ADP + alpha-D-Glucose 6-phosphate (R01786, EC 2.7.1.2). Catalysed by glucokinase: CP31_07535, CP31_10835.
* alpha-D-Glucose <=> alpha-D-Glucose 6-phosphate. Polyphosphate + alpha-D-Glucose <=> Polyphosphate + alpha-D-Glucose 6-phosphate (R02189, EC 2.7.1.63). Catalysed by polyphosphate glucokinase: CP31_06490.
* D-Glucose 1-phosphate <=> alpha-D-Glucose 6-phosphate (R00959, EC 5.4.2.2). Catalysed by phosphoglucomutase: CP31_08935.
* Benzoyl phosphate <=> Benzoate. Benzoyl phosphate + H2O <=> Benzoate + Orthophosphate (R01421, EC 3.6.1.7). Catalysed by acylphosphatase: CP31_07120.
* L-Homoserine <=> O-Phospho-L-homoserine. ATP + L-Homoserine <=> ADP + O-Phospho-L-homoserine (R01771, EC 2.7.1.39). Catalysed by homoserine kinase: CP31_04565.
* O-Phospho-L-homoserine <=> L-Threonine. O-Phospho-L-homoserine + H2O <=> L-Threonine + Orthophosphate (R01466, EC 4.2.3.1). Catalysed by threonine synthase: CP31_07765.
* L-Homoserine <=> L-Aspartate 4-semialdehyde. L-Homoserine + NAD+ <=> L-Aspartate 4-semialdehyde + NADH + H+ (R01773, EC 1.1.1.3). Catalysed by homoserine dehydrogenase: CP31_04560.
* L-Homoserine <=> L-Aspartate 4-semialdehyde. L-Homoserine + NADP+ <=> L-Aspartate 4-semialdehyde + NADPH + H+ (R01775, EC 1.1.1.3). Catalysed by homoserine dehydrogenase: CP31_04560.
* L-Homoserine <=> O-Succinyl-L-homoserine. Succinyl-CoA + L-Homoserine <=> CoA + O-Succinyl-L-homoserine (R01777, EC 2.3.1.46). Catalysed by homoserine O-acetyltransferase/O-succinyltransferase: CP31_02640.
* (S)-Lactate <=> Pyruvate. (S)-Lactate + NAD+ <=> Pyruvate + NADH + H+ (R00703, EC 1.1.1.27). Catalysed by L-lactate dehydrogenase: CP31_01820, CP31_10500.
* N-Succinyl-LL-2,6-diaminoheptanedioate <=> LL-2,6-Diaminoheptanedioate. N-Succinyl-LL-2,6-diaminoheptanedioate + H2O <=> Succinate + LL-2,6-Diaminoheptanedioate (R02734, EC 3.5.1.18). Catalysed by succinyl-diaminopimelate desuccinylase: CP31_04285.
* LL-2,6-Diaminoheptanedioate <=> meso-2,6-Diaminoheptanedioate (R02735, EC 5.1.1.7). Catalysed by diaminopimelate epimerase: CP31_06670.
* meso-2,6-Diaminoheptanedioate <=> L-Lysine. meso-2,6-Diaminoheptanedioate <=> L-Lysine + CO2 (R00451, EC 4.1.1.20). Catalysed by diaminopimelate decarboxylase: CP31_03475, lysA (CP31_04555).
* D-Allose 6-phosphate <=> D-Allulose 6-phosphate (R09030, EC 5.3.1.6). Catalysed by ribose 5-phosphate isomerase B: CP31_08405.
* O-Phospho-L-serine <=> 3-Phosphonooxypyruvate. O-Phospho-L-serine + 2-Oxoglutarate <=> 3-Phosphonooxypyruvate + L-Glutamate (R04173, EC 2.6.1.52). Catalysed by phosphoserine aminotransferase: serC (CP31_03395).
* 2,3,4,5-Tetrahydrodipicolinate <=> (2S,4S)-4-Hydroxy-2,3,4,5-tetrahydrodipicolinate. 2,3,4,5-Tetrahydrodipicolinate + NAD+ + H2O <=> (2S,4S)-4-Hydroxy-2,3,4,5-tetrahydrodipicolinate + NADH + H+ (R04198, EC 1.17.1.8). Catalysed by 4-hydroxy-tetrahydrodipicolinate reductase: CP31_06790.
* 2,3,4,5-Tetrahydrodipicolinate <=> (2S,4S)-4-Hydroxy-2,3,4,5-tetrahydrodipicolinate. 2,3,4,5-Tetrahydrodipicolinate + NADP+ + H2O <=> (2S,4S)-4-Hydroxy-2,3,4,5-tetrahydrodipicolinate + NADPH + H+ (R04199, EC 1.17.1.8). Catalysed by 4-hydroxy-tetrahydrodipicolinate reductase: CP31_06790.
* 2,3,4,5-Tetrahydrodipicolinate <=> N-Succinyl-2-L-amino-6-oxoheptanedioate. Succinyl-CoA + 2,3,4,5-Tetrahydrodipicolinate + H2O <=> CoA + N-Succinyl-2-L-amino-6-oxoheptanedioate (R04365, EC 2.3.1.117). Catalysed by 2,3,4,5-tetrahydropyridine-2,6-dicarboxylate N-succinyltransferase: dapD (CP31_04270), CP31_04280.
* N-Succinyl-LL-2,6-diaminoheptanedioate <=> N-Succinyl-2-L-amino-6-oxoheptanedioate. N-Succinyl-LL-2,6-diaminoheptanedioate + 2-Oxoglutarate <=> N-Succinyl-2-L-amino-6-oxoheptanedioate + L-Glutamate (R04475, EC 2.6.1.17). Catalysed by acetylornithine/N-succinyldiaminopimelate aminotransferase: CP31_05185.
* trans-3-Chloro-2-propene-1-ol <=> trans-3-Chloroallyl aldehyde. trans-3-Chloro-2-propene-1-ol + NAD+ <=> trans-3-Chloroallyl aldehyde + NADH + H+ (R05233, EC 1.1.1.1). Catalysed by alcohol dehydrogenase, propanol-preferring: adhP.
* cis-3-Chloro-2-propene-1-ol <=> cis-3-Chloroallyl aldehyde. cis-3-Chloro-2-propene-1-ol + NAD+ <=> cis-3-Chloroallyl aldehyde + NADH + H+ (R05234, EC 1.1.1.1). Catalysed by alcohol dehydrogenase, propanol-preferring: adhP.
* 1-Hydroxymethylnaphthalene <=> 1-Naphthaldehyde. 1-Hydroxymethylnaphthalene + NAD+ <=> 1-Naphthaldehyde + NADH + H+ (R06917, EC 1.1.1.1). Catalysed by alcohol dehydrogenase, propanol-preferring: adhP.
* (2-Naphthyl)methanol <=> 2-Naphthaldehyde. (2-Naphthyl)methanol + NAD+ <=> 2-Naphthaldehyde + NADH + H+ (R06927, EC 1.1.1.1). Catalysed by alcohol dehydrogenase, propanol-preferring: adhP.
* Trinitrotoluene <=> 4-Hydroxylamino-2,6-dinitrotoluene. Trinitrotoluene + 2 NADPH + 2 H+ <=> 4-Hydroxylamino-2,6-dinitrotoluene + 2 NADP+ + H2O (R08014, EC 1.-.-.-). Catalysed by N-ethylmaleimide reductase: CP31_01885.
* Trinitrotoluene <=> 4-Hydroxylamino-2,6-dinitrotoluene. Trinitrotoluene + 2 NADH + 2 H+ <=> 4-Hydroxylamino-2,6-dinitrotoluene + 2 NAD+ + H2O (R08017, EC 1.-.-.-). Catalysed by N-ethylmaleimide reductase: CP31_01885.
* Trinitrotoluene <=> 2-Hydroxylamino-4,6-dinitrotoluene. Trinitrotoluene + 2 NADH + 2 H+ <=> 2-Hydroxylamino-4,6-dinitrotoluene + 2 NAD+ + H2O (R08042, EC 1.-.-.-). Catalysed by N-ethylmaleimide reductase: CP31_01885.
* Methanesulfonic acid <=> Sulfite. Methanesulfonic acid + Reduced FMN + Oxygen <=> FMN + Sulfite + H2O + Formaldehyde (R10206, EC 1.14.14.34, 1.14.14.5). Catalysed by FMN reductase: CP31_06215, CP31_06645.

Modules complete in this genome
* Pentose phosphate pathway (Pentose phosphate cycle) (M00004)
* Pentose phosphate pathway, oxidative phase, glucose-6P => ribulose-5P (M00006)
* Pentose phosphate pathway, non-oxidative phase, fructose-6P => ribose-5P (M00007)
* Dissimilatory nitrate reduction, nitrate => ammonia (M00530)
* Phosphate acetyltransferase-acetate kinase pathway, acetyl-CoA => acetate (M00579)
* CAM (Crassulacean acid metabolism), dark (M00168)
